One subsystem of Lactobacillus farciminis strain CNCM-I-3699-R (Tjmoutinho/Lactobacillus), a genome-scale metabolic model of Companilactobacillus farciminis: 11 reactions and 10 genes.
The model file names no subsystems; reactions are grouped by the subsystem or pathway that their identifiers have in BiGG, VMH, KEGG or MetaCyc, so a group may be only a fragment of its pathway.

1. CDP-3,6-dideoxy-D-glucose 2-epimerase, EC 5.1.3.10
   CDPparatose <=> CDPtyvelose  (cytosol)
   Genes: 1612_._28_._peg_._1368

2. UDP-N-acetylmuramate:NADP+ oxidoreductase, EC 1.1.1.158, 1.3.1.98
   NADP + UDP-MurNAc <=> NADPH + H+ + UDP-N-acetylglucosamine enolpyruvate  (cytosol)
   Genes: 1612_._28_._peg_._144

3. Phosphoenolpyruvate:UDP-N-acetyl-D-glucosamine 1-carboxyvinyl-transferase, EC 2.5.1.7
   UDP-N-acetylglucosamine + Phosphoenolpyruvate <=> Phosphate + UDP-N-acetylglucosamine enolpyruvate  (cytosol)
   Genes: 1612_._28_._peg_._2291 or 1612_._28_._peg_._392

4. Acetyl-CoA:D-glucosamine-1-phosphate N-acetyltransferase, EC 2.3.1.157
   Acetyl-CoA + D-Glucosamine1-phosphate => CoA + H+ + N-Acetyl-D-glucosamine1-phosphate  (cytosol)
   Genes: 1612_._28_._peg_._401 and 1612_._28_._peg_._401

5. UTP:N-acetyl-alpha-D-glucosamine-1-phosphate uridylyltransferase, EC 2.7.7.23
   UTP + N-Acetyl-D-glucosamine1-phosphate <=> PPi + UDP-N-acetylglucosamine  (cytosol)
   Genes: 1612_._28_._peg_._401 and 1612_._28_._peg_._401

6. UDP-N-acetyl-D-glucosamine 2-epimerase, EC 3.2.1.183, 5.1.3.14
   H2O + UDP-N-acetylglucosamine => UDP + N-Acetyl-D-mannosamine  (cytosol)
   Genes: 1612_._28_._peg_._1368

7. ATP:N-acyl-D-mannosamine 6-phosphotransferase, EC 2.7.1.60
   ATP + N-Acetyl-D-mannosamine <=> ADP + H+ + N-Acetylmannosamine 6-phosphate  (cytosol)
   Genes: 1612_._28_._peg_._2102

8. UDP-N-acetyl-D-glucosamine 4-epimerase, EC 5.1.3.2, 5.1.3.7
   UDP-N-acetylglucosamine <=> UDP-N-acetyl-D-galactosamine  (cytosol)
   Genes: 1612_._28_._peg_._1834

9. UDP-N-acetyl-D-glucosamine 2-epimerase, EC 5.1.3.14
   UDP-N-acetylglucosamine <=> UDP-N-acetyl-D-mannosamine  (cytosol)
   Genes: 1612_._28_._peg_._1368

10. D-Glucosamine 1-phosphate 1,6-phosphomutase, EC 5.4.2.10
   D-Glucosamine1-phosphate <=> D-Glucosamine phosphate  (cytosol)
   Genes: 1612_._28_._peg_._140 or 1612_._28_._peg_._1515

11. D-glucosamine-6-phosphate aminohydrolase (ketol isomerizing), EC 3.5.99.6
   H2O + D-Glucosamine phosphate => NH3 + D-fructose-6-phosphate  (cytosol)
   Genes: 1612_._28_._peg_._808

Genes: 1612_._28_._peg_._1368, 1612_._28_._peg_._1834, 1612_._28_._peg_._2102, 1612_._28_._peg_._808, 1612_._28_._peg_._144, 1612_._28_._peg_._2291, 1612_._28_._peg_._392, 1612_._28_._peg_._401, 1612_._28_._peg_._140, 1612_._28_._peg_._1515

Subsystem: Amino sugar and nucleotide sugar metabolism